Pathway: Metabolic pathways - Desulfitobacterium hafniense DCB-2 (part 4 of 6)
KEGG pathway dhd01100
Organism: Desulfitobacterium hafniense DCB-2 (Prokaryotes > Bacteria > Clostridia > Desulfitobacterium)
Derived from the reference map by orthology, which does not show that the pathway is active here.

Guanine ribonucleotide degradation, GMP => Urate (module M00959, partly present)
3. Guanine <=> Xanthine. Reaction R01676. No gene is listed for this step.
4. Xanthine <=> Urate. Reaction R02103 or R02107. No gene is listed for this step.

Further reactions
(S)-3-Hydroxyhexadecanoyl-CoA <=> 3-Oxopalmitoyl-CoA. (S)-3-Hydroxyhexadecanoyl-CoA + NAD+ <=> 3-Oxopalmitoyl-CoA + NADH + H+ (R04737, EC 1.1.1.35). Catalysed by 3-hydroxyacyl-CoA dehydrogenase: Dhaf_4532.
3-Oxopalmitoyl-CoA <=> Tetradecanoyl-CoA + Acetyl-CoA. Tetradecanoyl-CoA + Acetyl-CoA <=> CoA + 3-Oxopalmitoyl-CoA (R03991, EC 2.3.1.16). Catalysed by acetyl-CoA acyltransferase: Dhaf_4531.
(S)-3-Hydroxytetradecanoyl-CoA <=> 3-Oxotetradecanoyl-CoA. (S)-3-Hydroxytetradecanoyl-CoA + NAD+ <=> 3-Oxotetradecanoyl-CoA + NADH (R04739, EC 1.1.1.35). Catalysed by 3-hydroxyacyl-CoA dehydrogenase: Dhaf_4532.
3-Oxotetradecanoyl-CoA <=> Lauroyl-CoA + Acetyl-CoA. Lauroyl-CoA + Acetyl-CoA <=> CoA + 3-Oxotetradecanoyl-CoA (R03858, EC 2.3.1.16). Catalysed by acetyl-CoA acyltransferase: Dhaf_4531.
(S)-3-Hydroxydodecanoyl-CoA <=> 3-Oxododecanoyl-CoA. (S)-3-Hydroxydodecanoyl-CoA + NAD+ <=> 3-Oxododecanoyl-CoA + NADH + H+ (R04741, EC 1.1.1.35). Catalysed by 3-hydroxyacyl-CoA dehydrogenase: Dhaf_4532.
3-Oxododecanoyl-CoA <=> Decanoyl-CoA + Acetyl-CoA. Decanoyl-CoA + Acetyl-CoA <=> CoA + 3-Oxododecanoyl-CoA (R04742, EC 2.3.1.16). Catalysed by acetyl-CoA acyltransferase: Dhaf_4531.
(S)-Hydroxydecanoyl-CoA <=> 3-Oxodecanoyl-CoA. (S)-Hydroxydecanoyl-CoA + NAD+ <=> 3-Oxodecanoyl-CoA + NADH + H+ (R04743, EC 1.1.1.35). Catalysed by 3-hydroxyacyl-CoA dehydrogenase: Dhaf_4532.
3-Oxodecanoyl-CoA <=> Octanoyl-CoA + Acetyl-CoA. Octanoyl-CoA + Acetyl-CoA <=> CoA + 3-Oxodecanoyl-CoA (R03778, EC 2.3.1.16). Catalysed by acetyl-CoA acyltransferase: Dhaf_4531.
(S)-3-Hydroxyoctanoyl-CoA <=> 3-Oxooctanoyl-CoA. (S)-3-Hydroxyoctanoyl-CoA + NAD+ <=> 3-Oxooctanoyl-CoA + NADH + H+ (R04745, EC 1.1.1.35). Catalysed by 3-hydroxyacyl-CoA dehydrogenase: Dhaf_4532.
3-Oxooctanoyl-CoA <=> Hexanoyl-CoA + Acetyl-CoA. Hexanoyl-CoA + Acetyl-CoA <=> CoA + 3-Oxooctanoyl-CoA (R04747, EC 2.3.1.16). Catalysed by acetyl-CoA acyltransferase: Dhaf_4531.
Hexanoyl-CoA <=> trans-Hex-2-enoyl-CoA. Hexanoyl-CoA + FAD <=> trans-Hex-2-enoyl-CoA + FADH2 (R04751, EC 1.3.8.1). Catalysed by butyryl-CoA dehydrogenase: Dhaf_2863.
(S)-Hydroxyhexanoyl-CoA <=> 3-Oxohexanoyl-CoA. (S)-Hydroxyhexanoyl-CoA + NAD+ <=> 3-Oxohexanoyl-CoA + NADH + H+ (R04748, EC 1.1.1.35). Catalysed by 3-hydroxyacyl-CoA dehydrogenase: Dhaf_4532.
3-Oxohexanoyl-CoA <=> Butanoyl-CoA + Acetyl-CoA. Acetyl-CoA + Butanoyl-CoA <=> CoA + 3-Oxohexanoyl-CoA (R01177, EC 2.3.1.16, 2.3.1.9). Catalysed by acetyl-CoA C-acetyltransferase: Dhaf_0602, Dhaf_0609, Dhaf_2694, Dhaf_2857, Dhaf_3545; acetyl-CoA acyltransferase: Dhaf_4531.
Butanoyl-CoA <=> Crotonoyl-CoA. Butanoyl-CoA + FAD <=> FADH2 + Crotonoyl-CoA (R01175, EC 1.3.8.1). Catalysed by butyryl-CoA dehydrogenase: Dhaf_2863.
Crotonoyl-CoA <=> (S)-3-Hydroxybutanoyl-CoA. (S)-3-Hydroxybutanoyl-CoA <=> Crotonoyl-CoA + H2O (R03026, EC 4.2.1.150). Catalysed by short-chain-enoyl-CoA hydratase: Dhaf_2856.
(S)-3-Hydroxybutanoyl-CoA <=> Acetoacetyl-CoA. (S)-3-Hydroxybutanoyl-CoA + NAD+ <=> Acetoacetyl-CoA + NADH + H+ (R01975, EC 1.1.1.35). Catalysed by 3-hydroxyacyl-CoA dehydrogenase: Dhaf_4532.
Acetoacetyl-CoA <=> Acetyl-CoA. 2 Acetyl-CoA <=> CoA + Acetoacetyl-CoA (R00238, EC 2.3.1.16, 2.3.1.9). Catalysed by acetyl-CoA C-acetyltransferase: Dhaf_0602, Dhaf_0609, Dhaf_2694, Dhaf_2857, Dhaf_3545; acetyl-CoA acyltransferase: Dhaf_4531.
(R)-Methylmalonyl-CoA <=> Succinyl-CoA (R00833, EC 5.4.99.2). Catalysed by methylmalonyl-CoA mutase, N-terminal domain: Dhaf_2691; methylmalonyl-CoA mutase, C-terminal domain: Dhaf_2692.
2-Hydroxymuconate <=> gamma-Oxalocrotonate (R03966, EC 5.3.2.6). Catalysed by 4-oxalocrotonate tautomerase: Dhaf_1332, Dhaf_1640.
4-Hydroxy-2-oxopentanoate <=> Pyruvate + Acetaldehyde. Acetaldehyde + Pyruvate <=> 4-Hydroxy-2-oxopentanoate (R00750, EC 4.1.3.39). Catalysed by 4-hydroxy-2-oxovalerate/4-hydroxy-2-oxohexanoate aldolase: Dhaf_1245.
Acetaldehyde <=> Acetyl-CoA. Acetaldehyde + CoA + NAD+ <=> Acetyl-CoA + NADH + H+ (R00228, EC 1.2.1.10). Catalysed by acetaldehyde dehydrogenase (acetylating): Dhaf_0356, Dhaf_4892, Dhaf_4906; acetaldehyde dehydrogenase: Dhaf_1244.
2-Hydroxy-5-methyl-cis,cis-muconate <=> 2-Oxo-5-methyl-cis-muconate (R05389, EC 5.3.2.6). Catalysed by 4-oxalocrotonate tautomerase: Dhaf_1332, Dhaf_1640.
4-Hydroxy-2-oxohexanoic acid <=> Pyruvate + Propanal. Propanal + Pyruvate <=> 4-Hydroxy-2-oxohexanoic acid (R05298, EC 4.1.3.43). Catalysed by 4-hydroxy-2-oxovalerate/4-hydroxy-2-oxohexanoate aldolase: Dhaf_1245.
3-Oxo-OPC8-CoA <=> OPC6-CoA. OPC6-CoA + Acetyl-CoA <=> CoA + 3-Oxo-OPC8-CoA (R07891, EC 2.3.1.16). Catalysed by acetyl-CoA acyltransferase: Dhaf_4531.
3-Oxo-OPC6-CoA <=> OPC4-CoA. OPC4-CoA + Acetyl-CoA <=> CoA + 3-Oxo-OPC6-CoA (R07895, EC 2.3.1.16). Catalysed by acetyl-CoA acyltransferase: Dhaf_4531.
3-Oxo-OPC4-CoA <=> (+)-7-Isojasmonic acid CoA. (+)-7-Isojasmonic acid CoA + Acetyl-CoA <=> CoA + 3-Oxo-OPC4-CoA (R07899, EC 2.3.1.16). Catalysed by acetyl-CoA acyltransferase: Dhaf_4531.
2-Oxoglutarate + Acetyl-CoA <=> (R)-2-Hydroxybutane-1,2,4-tricarboxylate. Acetyl-CoA + H2O + 2-Oxoglutarate <=> (R)-2-Hydroxybutane-1,2,4-tricarboxylate + CoA (R00271, EC 2.3.3.14). Catalysed by homocitrate synthase NifV: Dhaf_1059, Dhaf_1522.
2-Oxoglutarate <=> L-Glutamate. L-Glutamate + NADP+ + H2O <=> 2-Oxoglutarate + Ammonia + NADPH + H+ (R00248, EC 1.4.1.13, 1.4.1.4). Catalysed by glutamate dehydrogenase (NADP+): Dhaf_4852; glutamate synthase (NADPH) large chain: Dhaf_0946; glutamate synthase (NADPH) small chain: Dhaf_0947, Dhaf_3501, Dhaf_4566.
L-Glutamate <=> L-threo-3-Methylaspartate. L-threo-3-Methylaspartate <=> L-Glutamate (R00262, EC 5.4.99.1). Catalysed by methylaspartate mutase sigma subunit: Dhaf_4403; methylaspartate mutase epsilon subunit: Dhaf_4401.
L-threo-3-Methylaspartate <=> Mesaconate. L-threo-3-Methylaspartate <=> Mesaconate + Ammonia (R03696, EC 4.3.1.2). Catalysed by methylaspartate ammonia-lyase: Dhaf_4400.
D-Erythrose 4-phosphate + Glycerone phosphate <=> Sedoheptulose 1,7-bisphosphate. Sedoheptulose 1,7-bisphosphate <=> Glycerone phosphate + D-Erythrose 4-phosphate (R01829, EC 4.1.2.13). Catalysed by fructose-bisphosphate aldolase, class II: Dhaf_4839.
5'-Methylthioadenosine <=> S-Methyl-5-thio-D-ribose 1-phosphate. 5'-Methylthioadenosine + Orthophosphate <=> Adenine + S-Methyl-5-thio-D-ribose 1-phosphate (R01402, EC 2.4.2.28). Catalysed by purine-nucleoside/S-methyl-5'-thioadenosine phosphorylase / adenosine deaminase: Dhaf_4051.
S-Methyl-5-thio-D-ribose 1-phosphate <=> S-Methyl-5-thio-D-ribulose 1-phosphate (R04420, EC 5.3.1.23). Catalysed by methylthioribose-1-phosphate isomerase: Dhaf_3765.
2-Hydroxy-3-keto-5-methylthiopentenyl-1-phosphate <=> 1,2-Dihydroxy-5-(methylthio)pent-1-en-3-one. 2-Hydroxy-3-keto-5-methylthiopentenyl-1-phosphate + H2O <=> 1,2-Dihydroxy-5-(methylthio)pent-1-en-3-one + Orthophosphate (R07394, EC 3.1.3.87). Catalysed by 2-hydroxy-3-keto-5-methylthiopentenyl-1-phosphate phosphatase: Dhaf_2521.
5-Oxopentanoate <=> Glutarate. 5-Oxopentanoate + NAD+ + H2O <=> Glutarate + NADH + H+ (R02401, EC 1.2.1.20). Catalysed by succinate-semialdehyde dehydrogenase / glutarate-semialdehyde dehydrogenase: Dhaf_2634.
L-Lysine <=> D-Lysine (R00460, EC 5.1.1.10). Catalysed by amino-acid racemase: Dhaf_1262.
L-2-Aminoadipate <=> 2-Oxoadipate. L-2-Aminoadipate + 2-Oxoglutarate <=> 2-Oxoadipate + L-Glutamate (R01939, EC 2.6.1.39). Catalysed by 2-aminoadipate transaminase: Dhaf_3288.
Glycine <=> L-Serine. 5,10-Methylenetetrahydrofolate + Glycine + H2O <=> Tetrahydrofolate + L-Serine (R00945, EC 2.1.2.1). Catalysed by glycine hydroxymethyltransferase: Dhaf_4826.
Hydroxypyruvate <=> D-Glycerate. D-Glycerate + NAD+ <=> Hydroxypyruvate + NADH + H+ (R01388, EC 1.1.1.26, 1.1.1.29, 1.1.1.81). Catalysed by glyoxylate reductase: Dhaf_2820; glycerate dehydrogenase: Dhaf_2079; glyoxylate/hydroxypyruvate/2-ketogluconate reductase: Dhaf_1980.
D-Glycerate <=> 2-Phospho-D-glycerate. D-Glycerate + ATP <=> 2-Phospho-D-glycerate + ADP (R08572, EC 2.7.1.165). Catalysed by glycerate 2-kinase: Dhaf_3291.
alpha-D-Glucose 6-phosphate <=> beta-D-Glucose 6-phosphate (R02739, EC 5.3.1.9). Catalysed by glucose-6-phosphate isomerase: Dhaf_3194.
2-Phosphoglycolate <=> Glycolate. 2-Phosphoglycolate + H2O <=> Glycolate + Orthophosphate (R01334, EC 3.1.3.18). Catalysed by phosphoglycolate phosphatase: Dhaf_1082.
Glycolate + Oxygen <=> Glyoxylate + Hydrogen peroxide (R00475, EC 1.1.3.15). Catalysed by glycolate dehydrogenase FAD-linked subunit: Dhaf_0707, Dhaf_0708, Dhaf_4382, Dhaf_4383, Dhaf_4518; glycolate dehydrogenase iron-sulfur subunit: Dhaf_0706, Dhaf_4384, Dhaf_4517.
Glyoxylate + L-Glutamate <=> 2-Oxoglutarate + Glycine. Glycine + 2-Oxoglutarate <=> Glyoxylate + L-Glutamate (R00372, EC 2.6.1.-). Catalysed by 2-aminoadipate transaminase: Dhaf_3288.
Glyoxylate <=> Glycine. L-Alanine + Glyoxylate <=> Pyruvate + Glycine (R00369, EC 2.6.1.-). Catalysed by 2-aminoadipate transaminase: Dhaf_3288.
Hydroxypyruvate <=> D-Glycerate. D-Glycerate + NADP+ <=> Hydroxypyruvate + NADPH + H+ (R01392, EC 1.1.1.79, 1.1.1.81). Catalysed by glyoxylate/hydroxypyruvate/2-ketogluconate reductase: Dhaf_1980.
Uridine <=> alpha-D-Ribose 1-phosphate. Uridine + Orthophosphate <=> Uracil + alpha-D-Ribose 1-phosphate (R01876, EC 2.4.2.2). Catalysed by pyrimidine-nucleoside phosphorylase: Dhaf_3447.
D-Ribulose 1-phosphate <=> Glycerone phosphate. D-Ribulose 1-phosphate <=> Glycerone phosphate + Glycolaldehyde (R12696, EC 4.1.2.17). Catalysed by L-fuculose-phosphate aldolase: Dhaf_3764.
2-Methoxy-6-all-trans-polyprenyl-1,4-benzoquinol <=> 5-Methoxy-2-methyl-3-(all-trans-polyprenyl)benzene-1,4-diol. S-Adenosyl-L-methionine + 2-Methoxy-6-all-trans-polyprenyl-1,4-benzoquinol <=> S-Adenosyl-L-homocysteine + 5-Methoxy-2-methyl-3-(all-trans-polyprenyl)benzene-1,4-diol (R09737, EC 2.1.1.201). Catalysed by demethylmenaquinone methyltransferase / 2-methoxy-6-polyprenyl-1,4-benzoquinol methylase: Dhaf_3067.
UDP-glucose <=> UDP-glucuronate. UDP-glucose + H2O + 2 NAD+ <=> UDP-glucuronate + 2 NADH + 2 H+ (R00286, EC 1.1.1.22). Catalysed by UDPglucose 6-dehydrogenase: Dhaf_3605.
2-(1,2-Epoxy-1,2-dihydrophenyl)acetyl-CoA <=> 2-Oxepin-2(3H)-ylideneacetyl-CoA (R09837, EC 5.3.3.18). Catalysed by 2-(1,2-epoxy-1,2-dihydrophenyl)acetyl-CoA isomerase: Dhaf_4601.
3-Oxo-5,6-dehydrosuberyl-CoA <=> 5-Carboxy-2-pentenoyl-CoA. 3-Oxo-5,6-dehydrosuberyl-CoA + CoA <=> 5-Carboxy-2-pentenoyl-CoA + Acetyl-CoA (R09839, EC 2.3.1.223). Catalysed by 2-(1,2-epoxy-1,2-dihydrophenyl)acetyl-CoA isomerase: Dhaf_4601.
(3S)-3-Hydroxyadipyl-CoA <=> 3-Oxoadipyl-CoA. (3S)-3-Hydroxyadipyl-CoA + NAD+ <=> 3-Oxoadipyl-CoA + NADH + H+ (R06941, EC 1.1.1.157). Catalysed by 3-hydroxybutyryl-CoA dehydrogenase: Dhaf_2693, Dhaf_2864, Dhaf_3651.
3-Oxoadipyl-CoA <=> Succinyl-CoA. Succinyl-CoA + Acetyl-CoA <=> CoA + 3-Oxoadipyl-CoA (R00829, EC 2.3.1.16). Catalysed by acetyl-CoA acyltransferase: Dhaf_4531.
Oxaloacetate + Propanoyl-CoA <=> 2-Methylcitrate. 2-Methylcitrate + CoA <=> Propanoyl-CoA + Oxaloacetate + H2O (R00931, EC 2.3.3.5). Catalysed by 2-methylcitrate synthase: Dhaf_0903.
L-Leucine <=> 4-Methyl-2-oxopentanoate. L-Leucine + 2-Oxoglutarate <=> 4-Methyl-2-oxopentanoate + L-Glutamate (R01090, EC 2.6.1.42). Catalysed by branched-chain amino acid aminotransferase: Dhaf_2480.
Oxaloacetate <=> L-Aspartate. L-Aspartate + 2-Oxoglutarate <=> Oxaloacetate + L-Glutamate (R00355, EC 2.6.1.1). Catalysed by aspartate aminotransferase: Dhaf_2311.
CO2 <=> Formylmethanofuran. Formylmethanofuran + 2 Oxidized ferredoxin + H2O <=> Methanofuran + 2 Reduced ferredoxin + CO2 + 2 H+ (R03015, EC 1.2.7.12). Catalysed by formylmethanofuran dehydrogenase subunit E: Dhaf_0346.
Coenzyme M 7-mercaptoheptanoylthreonine-phosphate heterodisulfide <=> Coenzyme B + Coenzyme M. Coenzyme B + Coenzyme M + 2 Reduced ferredoxin + 2 CO2 + 2 H+ <=> Coenzyme M 7-mercaptoheptanoylthreonine-phosphate heterodisulfide + 2 Oxidized ferredoxin + 2 Formate (R11944, EC 1.8.98.6). Catalysed by formate dehydrogenase (coenzyme F420) alpha subunit: Dhaf_3153.
Anthraniloyl-CoA <=> 2-Methylquinolin-4-ol. Anthraniloyl-CoA + 2 Malonyl-CoA <=> 2-Methylquinolin-4-ol + 3 CO2 + 3 CoA (R12049, EC 2.3.1.-). Catalysed by acyl carrier protein: Dhaf_3816.
Indoleglycerol phosphate <=> Indole. Indoleglycerol phosphate <=> Indole + D-Glyceraldehyde 3-phosphate (R02340, EC 4.2.1.20). Catalysed by tryptophan synthase alpha chain: Dhaf_4374; tryptophan synthase beta chain: Dhaf_4373; tryptophan synthase beta chain: Dhaf_0861.
Nitrogen <=> Ammonia. 16 ATP + Nitrogen + 8 Reduced ferredoxin + 8 H+ + 16 H2O <=> 16 Orthophosphate + 16 ADP + 8 Oxidized ferredoxin + 2 Ammonia + Hydrogen (R05185, EC 1.18.6.1). Catalysed by nitrogenase molybdenum-iron protein alpha chain: Dhaf_1050, Dhaf_1355; nitrogenase iron protein NifH: Dhaf_1049, Dhaf_1353, Dhaf_1538, Dhaf_1815; nitrogenase molybdenum-iron protein beta chain: Dhaf_1051, Dhaf_1354.
7-Carboxy-7-carbaguanine <=> 7-Cyano-7-carbaguanine. 2 ATP + Ammonia + 7-Carboxy-7-carbaguanine <=> 2 AMP + 2 Diphosphate + 7-Cyano-7-carbaguanine (R09978, EC 6.3.4.20). Catalysed by 7-cyano-7-deazaguanine synthase: Dhaf_3217.
L-2-Amino-6-oxoheptanedioate <=> meso-2,6-Diaminoheptanedioate. meso-2,6-Diaminoheptanedioate + NADP+ + H2O <=> L-2-Amino-6-oxoheptanedioate + Ammonia + NADPH + H+ (R02755, EC 1.4.1.16). Catalysed by diaminopimelate dehydrogenase: Dhaf_0187.
Acetate <=> Acetyl-CoA. ATP + Acetate + CoA <=> AMP + Diphosphate + Acetyl-CoA (R00235, EC 6.2.1.1). Catalysed by acetyl-CoA synthetase: Dhaf_0467.
Acetyl-CoA <=> 5-Methyl-5,6,7,8-tetrahydromethanopterin. Acetyl-CoA + 5,6,7,8-Tetrahydromethanopterin <=> CoA + 5-Methyl-5,6,7,8-tetrahydromethanopterin + CO (R09096). Catalysed by acetyl-CoA decarbonylase/synthase, CODH/ACS complex subunit delta: Dhaf_2793; acetyl-CoA decarbonylase/synthase, CODH/ACS complex subunit gamma: Dhaf_2796.
2-Oxo-3-hydroxy-4-phosphobutanoate <=> O-Phospho-4-hydroxy-L-threonine. O-Phospho-4-hydroxy-L-threonine + 2-Oxoglutarate <=> 2-Oxo-3-hydroxy-4-phosphobutanoate + L-Glutamate (R05085, EC 2.6.1.52). Catalysed by phosphoserine aminotransferase: Dhaf_4579.
O-Phospho-4-hydroxy-L-threonine <=> 2-Amino-3-oxo-4-phosphonooxybutyrate. O-Phospho-4-hydroxy-L-threonine + NAD+ <=> 2-Amino-3-oxo-4-phosphonooxybutyrate + NADH + H+ (R05681, EC 1.1.1.262). Catalysed by 4-hydroxythreonine-4-phosphate dehydrogenase: Dhaf_1967.
2-Amino-3-oxo-4-phosphonooxybutyrate <=> 3-Amino-2-oxopropyl phosphate. 2-Amino-3-oxo-4-phosphonooxybutyrate <=> 3-Amino-2-oxopropyl phosphate + CO2 (R07406, EC 1.1.1.262). Catalysed by 4-hydroxythreonine-4-phosphate dehydrogenase: Dhaf_1967.
Fumarate <=> Succinate. Fumarate + Coenzyme M + Coenzyme B <=> Succinate + Coenzyme M 7-mercaptoheptanoylthreonine-phosphate heterodisulfide (R10660, EC 1.3.4.1). Catalysed by fumarate reductase (CoM/CoB) subunit B: Dhaf_1873.
Thiamin monophosphate <=> Thiamine. Thiamin monophosphate + H2O <=> Thiamine + Orthophosphate (R02135, EC 3.1.3.1, 3.1.3.100). Catalysed by alkaline phosphatase: Dhaf_0924; ribosome biogenesis GTPase / thiamine phosphate phosphatase: Dhaf_2897, Dhaf_3843.
Thiamine <=> Thiamin diphosphate. ATP + Thiamine <=> AMP + Thiamin diphosphate (R00619, EC 2.7.6.2). Catalysed by thiamine pyrophosphokinase: Dhaf_3841.
2-trans,6-trans-Farnesal <=> Farnesoic acid. 2-trans,6-trans-Farnesal + NAD+ + H2O <=> Farnesoic acid + NADH + H+ (R08146, EC 1.2.1.3). Catalysed by aldehyde dehydrogenase (NAD+): Dhaf_2181.
Dethiobiotin <=> Biotin. Dethiobiotin + Sulfur donor + 2 S-Adenosyl-L-methionine + 2 e- + 2 H+ <=> Biotin + 2 L-Methionine + 2 5'-Deoxyadenosine (R01078, EC 2.8.1.6). Catalysed by biotin synthase: Dhaf_1545, Dhaf_1926.
(S)-Allantoin <=> Allantoate. (S)-Allantoin + H2O <=> Allantoate (R02425, EC 3.5.2.5). Catalysed by allantoinase: Dhaf_1177, Dhaf_1178.
Maleic acid <=> Fumarate (R01087, EC 5.2.1.1). Catalysed by maleate isomerase: Dhaf_0302.
L-Threonine <=> 2-Oxobutanoate. L-Threonine <=> 2-Oxobutanoate + Ammonia (R00996, EC 4.3.1.19). Catalysed by threonine dehydratase: Dhaf_1003, Dhaf_1079.
Ammonia <=> L-Glutamine. ATP + L-Glutamate + Ammonia <=> ADP + Orthophosphate + L-Glutamine (R00253, EC 6.3.1.2). Catalysed by glutamine synthetase: Dhaf_0922, Dhaf_0994, Dhaf_1327.
(2R)-3-Sulfolactate <=> 3-Sulfopyruvate. (2R)-3-Sulfolactate + NAD+ <=> 3-Sulfopyruvate + NADH + H+ (R07136, EC 1.1.1.37). Catalysed by malate dehydrogenase: Dhaf_1799.
L-Arginine <=> L-Ornithine + Urea. L-Arginine + H2O <=> L-Ornithine + Urea (R00551, EC 3.5.3.1). Catalysed by arginase: Dhaf_0755.
D-Glyceraldehyde <=> D-Glycerate. D-Glyceraldehyde + H2O + Oxidized ferredoxin <=> D-Glycerate + H+ + Reduced ferredoxin (R08571, EC 1.2.7.5). Catalysed by aldehyde:ferredoxin oxidoreductase: Dhaf_2056.
Propanoyl-CoA <=> Propenoyl-CoA. Electron-transferring flavoprotein + Propanoyl-CoA <=> Reduced electron-transferring flavoprotein + Propenoyl-CoA (R04432, EC 1.3.8.1). Catalysed by butyryl-CoA dehydrogenase: Dhaf_2863.
O-Phospho-L-homoserine <=> L-Threonine. O-Phospho-L-homoserine + H2O <=> L-Threonine + Orthophosphate (R01466, EC 4.2.3.1). Catalysed by threonine synthase: Dhaf_3053.
Dimethylamine <=> 2-(Methylthio)ethanesulfonate. Dimethylamine + Coenzyme M <=> 2-(Methylthio)ethanesulfonate + Methylamine (R09999, EC 2.1.1.247, 2.1.1.249). Catalysed by dimethylamine corrinoid protein: Dhaf_2567.
Trimethylamine <=> 2-(Methylthio)ethanesulfonate. Trimethylamine + Coenzyme M <=> 2-(Methylthio)ethanesulfonate + Dimethylamine (R09124, EC 2.1.1.250). Catalysed by trimethylamine---corrinoid protein Co-methyltransferase: Dhaf_1728, Dhaf_1730, Dhaf_4870; trimethylamine corrinoid protein: Dhaf_0195, Dhaf_4325.
D-Altronate <=> 2-Dehydro-3-deoxy-D-gluconate. D-Altronate <=> 2-Dehydro-3-deoxy-D-gluconate + H2O (R01540, EC 4.2.1.7). Catalysed by altronate dehydratase small subunit: Dhaf_3274; altronate dehydratase large subunit: Dhaf_3275.
L-Serine <=> Pyruvate. L-Serine <=> Pyruvate + Ammonia (R00220, EC 4.3.1.17, 4.3.1.19). Catalysed by L-serine dehydratase: Dhaf_3835, Dhaf_3836; threonine dehydratase: Dhaf_1003, Dhaf_1079.
3-Aminopropanal <=> beta-Alanine. 3-Aminopropanal + NAD+ + H2O <=> beta-Alanine + NADH + H+ (R00904, EC 1.2.1.3). Catalysed by aldehyde dehydrogenase (NAD+): Dhaf_2181.
D-Glucose 1-phosphate <=> CDP-glucose. CTP + D-Glucose 1-phosphate <=> Diphosphate + CDP-glucose (R00956, EC 2.7.7.33). Catalysed by glucose-1-phosphate cytidylyltransferase: Dhaf_4187.
UDP-N-acetyl-alpha-D-glucosamine <=> UDP-N-acetyl-2-amino-2-deoxy-D-glucuronate. UDP-N-acetyl-alpha-D-glucosamine + 2 NAD+ + H2O <=> UDP-N-acetyl-2-amino-2-deoxy-D-glucuronate + 2 NADH + 2 H+ (R00421, EC 1.1.1.136). Catalysed by UDP-N-acetyl-D-glucosamine dehydrogenase: Dhaf_4504.
UDP-N-acetyl-2-amino-2-deoxy-D-glucuronate <=> UDP-2-acetamido-2-deoxy-alpha-D-ribo-hex-3-uluronate. UDP-N-acetyl-2-amino-2-deoxy-D-glucuronate + NAD+ <=> UDP-2-acetamido-2-deoxy-alpha-D-ribo-hex-3-uluronate + NADH + H+ (R10140, EC 1.1.1.335). Catalysed by UDP-N-acetyl-2-amino-2-deoxyglucuronate dehydrogenase: Dhaf_4503.
N4-Acetylaminobutanal <=> 4-Acetamidobutanoate. N4-Acetylaminobutanal + NAD+ + H2O <=> 4-Acetamidobutanoate + NADH + H+ (R05050, EC 1.2.1.3). Catalysed by aldehyde dehydrogenase (NAD+): Dhaf_2181.
Benzoyl-CoA <=> Cyclohexa-1,5-diene-1-carbonyl-CoA. Benzoyl-CoA + Reduced ferredoxin + 2 ATP + 2 H2O <=> Cyclohexa-1,5-diene-1-carbonyl-CoA + Oxidized ferredoxin + 2 Orthophosphate + 2 ADP (R02451, EC 1.3.7.8). Catalysed by benzoyl-CoA reductase subunit B: Dhaf_1100.
UDP-alpha-D-galactose <=> UDP-glucose. UDP-glucose <=> UDP-alpha-D-galactose (R00291, EC 5.1.3.2). Catalysed by UDP-glucose 4-epimerase: Dhaf_4455.
1-Acyl-sn-glycerol 3-phosphate <=> Phosphatidate. Phosphatidate + CoA <=> 1-Acyl-sn-glycerol 3-phosphate + Acyl-CoA (R02241, EC 2.3.1.51). Catalysed by 1-acyl-sn-glycerol-3-phosphate acyltransferase: Dhaf_3386.
2,5-Dioxopentanoate <=> 2-Oxoglutarate. 2,5-Dioxopentanoate + NADP+ + H2O <=> 2-Oxoglutarate + NADPH + H+ (R00264, EC 1.2.1.3). Catalysed by aldehyde dehydrogenase (NAD+): Dhaf_2181.
(S)-1-Pyrroline-5-carboxylate <=> L-Proline. L-Proline + NAD+ <=> (S)-1-Pyrroline-5-carboxylate + NADH + H+ (R01248, EC 1.5.1.2). Catalysed by pyrroline-5-carboxylate reductase: Dhaf_2500.
Succinate semialdehyde <=> Succinate. Succinate semialdehyde + NAD+ + H2O <=> Succinate + NADH + H+ (R00713, EC 1.2.1.16). Catalysed by succinate-semialdehyde dehydrogenase / glutarate-semialdehyde dehydrogenase: Dhaf_2634.
Succinate semialdehyde <=> Succinate. Succinate semialdehyde + NADP+ + H2O <=> Succinate + NADPH + H+ (R00714, EC 1.2.1.16, 1.2.1.79). Catalysed by succinate-semialdehyde dehydrogenase / glutarate-semialdehyde dehydrogenase: Dhaf_2634.
alpha-D-Glucose 6-phosphate <=> D-Glucose 1-phosphate. D-Glucose 1-phosphate <=> alpha-D-Glucose 6-phosphate (R00959, EC 5.4.2.2). Catalysed by phosphoglucomutase: Dhaf_2815.
L-Ornithine <=> D-Ornithine (R00672, EC 5.1.1.10). Catalysed by amino-acid racemase: Dhaf_1262.
L-Arogenate <=> L-Phenylalanine. L-Arogenate <=> L-Phenylalanine + H2O + CO2 (R00691, EC 4.2.1.51). Catalysed by prephenate dehydratase: Dhaf_3051.
CO <=> Acetyl-CoA. Acetyl-CoA + Tetrahydrosarcinapterin <=> CoA + 5-Methyl-H4SPT + CO (R10219). Catalysed by acetyl-CoA decarbonylase/synthase, CODH/ACS complex subunit delta: Dhaf_2793; acetyl-CoA decarbonylase/synthase, CODH/ACS complex subunit gamma: Dhaf_2796.
Nitrite <=> Ammonia. Ammonia + 2 H2O + 6 Ferricytochrome c <=> Nitrite + 6 Ferrocytochrome c + 6 H+ (R05712, EC 1.7.2.2). Catalysed by nitrite reductase (cytochrome c-552): Nitrite reductase (cytochrome (Dhaf_3631), Nitrite reductase (cytochrome (Dhaf_4234); cytochrome c nitrite reductase small subunit: Dhaf_3630, Dhaf_4235.
UDP-N-acetyl-alpha-D-glucosamine <=> UDP-N-acetyl-D-mannosamine (R00420, EC 5.1.3.14). Catalysed by UDP-N-acetylglucosamine 2-epimerase (non-hydrolysing): Dhaf_4822.
Hexadecanoic acid <=> Palmitoyl-CoA. ATP + Hexadecanoic acid + CoA <=> AMP + Palmitoyl-CoA + Diphosphate (R01280, EC 6.2.1.3). Catalysed by long-chain-fatty-acid---CoA ligase: Dhaf_3455, Dhaf_3638.
Ubiquinone + NADH + H+ => Ubiquinol + NAD+. Ubiquinone + NADH + H+ + 4 H+ <=> Ubiquinol + NAD+ + 4 H+ (R11945, EC 7.1.1.2). Catalysed by NADH-quinone oxidoreductase subunit B: Dhaf_3750; NADH-quinone oxidoreductase subunit C: Dhaf_3749; NADH-quinone oxidoreductase subunit D: Dhaf_3748; NADH-quinone oxidoreductase subunit E: Dhaf_1396; NADH-quinone oxidoreductase subunit F: Dhaf_1397; NADH-quinone oxidoreductase subunit H: Dhaf_3747; NADH-quinone oxidoreductase subunit I: Dhaf_3746; NADH-quinone oxidoreductase subunit J: Dhaf_3745; NADH-quinone oxidoreductase subunit K: Dhaf_3744; NADH-quinone oxidoreductase subunit L: Dhaf_3743; NADH-quinone oxidoreductase subunit M: Dhaf_3742; NADH-quinone oxidoreductase subunit N: Dhaf_3741; NAD(P)H-quinone oxidoreductase subunit 3: Dhaf_3751.
D-Ribose 5-phosphate <=> 5-Phospho-alpha-D-ribose 1-diphosphate. ATP + D-Ribose 5-phosphate <=> AMP + 5-Phospho-alpha-D-ribose 1-diphosphate (R01049, EC 2.7.6.1). Catalysed by ribose-phosphate pyrophosphokinase: Dhaf_0092.
ADP + Orthophosphate <=> ATP + H2O. ATP + H2O <=> ADP + Orthophosphate (R00086, EC 3.6.1.15). Catalysed by nucleoside-triphosphatase: Dhaf_4258.
Plastoquinol + Oxidized plastocyanin => Plastoquinone + Reduced plastocyanin. Plastoquinol + 2 Oxidized plastocyanin + 2 H+ <=> Plastoquinone + 2 Reduced plastocyanin + 4 H+ (R03817, EC 7.1.1.6). Catalysed by cytochrome b6-f complex iron-sulfur subunit: Dhaf_0205.
D-Ribose 5-phosphate + D-Glyceraldehyde 3-phosphate + L-Glutamine <=> Pyridoxal phosphate. D-Ribose 5-phosphate + D-Glyceraldehyde 3-phosphate + L-Glutamine <=> Pyridoxal phosphate + L-Glutamate + 3 H2O + Orthophosphate (R10089, EC 4.3.3.6). Catalysed by pyridoxal 5'-phosphate synthase pdxS subunit: Dhaf_1077; pyridoxal 5'-phosphate synthase pdxT subunit: Dhaf_0007, Dhaf_1078.
2-Oxoadipate <=> Glutaryl-CoA. 2-Oxoadipate + CoA + NAD+ <=> Glutaryl-CoA + CO2 + NADH + H+ (R01933, EC 1.2.1.-). Catalysed by dihydrolipoyl dehydrogenase: Dhaf_4074.
Malonyl-[acyl-carrier protein] + Hexadecanoyl-[acp] <=> 3-Oxostearoyl-[acp]. Hexadecanoyl-[acp] + Malonyl-[acyl-carrier protein] <=> 3-Oxostearoyl-[acp] + Acyl-carrier protein + CO2 (R07762, EC 2.3.1.179). Catalysed by 3-oxoacyl-[acyl-carrier-protein] synthase II: Dhaf_3814.
3-Oxostearoyl-[acp] <=> (3R)-3-Hydroxyoctadecanoyl-[acyl-carrier protein]. 3-Oxostearoyl-[acp] + NADPH + H+ <=> (3R)-3-Hydroxyoctadecanoyl-[acyl-carrier protein] + NADP+ (R07763, EC 1.1.1.100). Catalysed by 3-oxoacyl-[acyl-carrier protein] reductase: Dhaf_0608, Dhaf_3341, Dhaf_3817.
(3R)-3-Hydroxyoctadecanoyl-[acyl-carrier protein] <=> (2E)-Octadecenoyl-[acp]. (3R)-3-Hydroxyoctadecanoyl-[acyl-carrier protein] <=> (2E)-Octadecenoyl-[acp] + H2O (R07764, EC 2.3.1.-, 4.2.1.-). Catalysed by 3-hydroxyacyl-[acyl-carrier-protein] dehydratase: Dhaf_4758.
(2E)-Octadecenoyl-[acp] <=> Octadecanoyl-[acyl-carrier protein]. (2E)-Octadecenoyl-[acp] + NADH + H+ <=> Octadecanoyl-[acyl-carrier protein] + NAD+ (R07765, EC 1.3.1.9). Catalysed by enoyl-[acyl-carrier protein] reductase II: Dhaf_3819.
Octanoic acid <=> [Lipoyl-carrier protein E2]-N6-octanoyl-L-lysine. ATP + Octanoic acid + Lipoyl-carrier protein E2 <=> [Lipoyl-carrier protein E2]-N6-octanoyl-L-lysine + AMP + Diphosphate (R12429, EC 6.3.1.20). Catalysed by lipoate---protein ligase: Dhaf_2894.
Retinol <=> Retinal. Retinol + NAD+ <=> Retinal + NADH + H+ (R02124, EC 1.1.1.1). Catalysed by alcohol dehydrogenase: Dhaf_3921; S-(hydroxymethyl)glutathione dehydrogenase / alcohol dehydrogenase: Dhaf_4212.
CoA <=> Acyl-carrier protein. CoA + Apo-[acyl-carrier protein] <=> Adenosine 3',5'-bisphosphate + Acyl-carrier protein (R01625, EC 2.7.8.7, 2.7.8.-). Catalysed by holo-[acyl-carrier protein] synthase: Dhaf_1340; 4'-phosphopantetheinyl transferase: Dhaf_3968.
Acetoacetyl-CoA <=> (S)-3-Hydroxybutanoyl-CoA. (S)-3-Hydroxybutanoyl-CoA + NADP+ <=> Acetoacetyl-CoA + NADPH + H+ (R01976, EC 1.1.1.157). Catalysed by 3-hydroxybutyryl-CoA dehydrogenase: Dhaf_2693, Dhaf_2864, Dhaf_3651.
Propanoyl-CoA <=> Propanoyl phosphate. Propanoyl-CoA + Orthophosphate <=> Propanoyl phosphate + CoA (R00921, EC 2.3.1.8). Catalysed by putative phosphotransacetylase: Dhaf_0355, Dhaf_4034.
Propanoyl-CoA <=> 2-Methylacetoacetyl-CoA. Propanoyl-CoA + Acetyl-CoA <=> CoA + 2-Methylacetoacetyl-CoA (R00927, EC 2.3.1.16). Catalysed by acetyl-CoA acyltransferase: Dhaf_4531.
Fumarate <=> L-Aspartate. L-Aspartate <=> Fumarate + Ammonia (R00490, EC 4.3.1.1). Catalysed by aspartate ammonia-lyase: Dhaf_4355.
L-Glutamate <=> L-Glutamine. L-Glutamine + H2O <=> L-Glutamate + Ammonia (R00256, EC 6.3.5.5). Catalysed by carbamoyl-phosphate synthase large subunit: Dhaf_0352, Dhaf_3202, Dhaf_4016; carbamoyl-phosphate synthase small subunit: Dhaf_3203, Dhaf_4017.
2-Oxoglutaramate <=> 2-Oxoglutarate. 2-Oxoglutaramate + H2O <=> 2-Oxoglutarate + Ammonia (R00269, EC 3.5.1.3). Catalysed by omega-amidase: Dhaf_0264.
L-Glutamate <=> D-Glutamate (R00260, EC 5.1.1.3). Catalysed by glutamate racemase: Dhaf_4404.
2-Oxoglutarate <=> L-Glutamate. 2 L-Glutamate + NADP+ <=> L-Glutamine + 2-Oxoglutarate + NADPH + H+ (R00114, EC 1.4.1.13). Catalysed by glutamate synthase (NADPH) large chain: Dhaf_0946; glutamate synthase (NADPH) small chain: Dhaf_0947, Dhaf_3501, Dhaf_4566.
Glyoxylate <=> Glycolate. Glycolate + NADP+ <=> Glyoxylate + NADPH + H+ (R00465, EC 1.1.1.79). Catalysed by glyoxylate/hydroxypyruvate/2-ketogluconate reductase: Dhaf_1980.
Glyoxylate <=> (4R)-4-Hydroxy-2-oxoglutarate. (4R)-4-Hydroxy-2-oxoglutarate <=> Pyruvate + Glyoxylate (R00471, EC 4.1.3.16). Catalysed by 4-hydroxy-2-oxoglutarate aldolase: Dhaf_1978.
(4R)-4-Hydroxy-2-oxoglutarate <=> L-erythro-4-Hydroxyglutamate. L-erythro-4-Hydroxyglutamate + 2-Oxoglutarate <=> (4R)-4-Hydroxy-2-oxoglutarate + L-Glutamate (R05052, EC 2.6.1.1). Catalysed by aspartate aminotransferase: Dhaf_2311.
(4R)-4-Hydroxy-2-oxoglutarate <=> L-erythro-4-Hydroxyglutamate. D-Aspartate + (4R)-4-Hydroxy-2-oxoglutarate <=> Oxaloacetate + L-erythro-4-Hydroxyglutamate (R05053, EC 2.6.1.21). Catalysed by D-alanine transaminase: Dhaf_4429.
Glyoxylate <=> Glycolate. Glycolate + Acceptor <=> Glyoxylate + Reduced acceptor (R00476, EC 1.1.99.14). Catalysed by glycolate dehydrogenase FAD-linked subunit: Dhaf_0707, Dhaf_0708, Dhaf_4382, Dhaf_4383, Dhaf_4518; glycolate dehydrogenase iron-sulfur subunit: Dhaf_0706, Dhaf_4384, Dhaf_4517.
Pyridoxine <=> Pyridoxine phosphate. ATP + Pyridoxine <=> ADP + Pyridoxine phosphate (R01909, EC 2.7.1.35). Catalysed by pyridoxine kinase: Dhaf_2653.
Hydroxypyruvate <=> 2-Hydroxy-3-oxopropanoate (R01394, EC 5.3.1.22). Catalysed by hydroxypyruvate isomerase: Dhaf_1174.
Glycine <=> L-Threonine. L-Threonine <=> Glycine + Acetaldehyde (R00751, EC 4.1.2.48). Catalysed by threonine aldolase: Dhaf_1081.
Ammonia <=> Hydroxylamine. Ammonia + NAD+ + H2O <=> Hydroxylamine + NADH + H+ (R00143, EC 1.7.99.1). Catalysed by hydroxylamine reductase: Dhaf_4539.
Acetate <=> Acetyl adenylate. ATP + Acetate <=> Diphosphate + Acetyl adenylate (R00316, EC 6.2.1.1). Catalysed by acetyl-CoA synthetase: Dhaf_0467.
Acetyl adenylate <=> Acetyl-CoA. Acetyl adenylate + CoA <=> AMP + Acetyl-CoA (R00236, EC 6.2.1.1). Catalysed by acetyl-CoA synthetase: Dhaf_0467.
Acetaldehyde <=> Acetate. Acetaldehyde + NAD+ + H2O <=> Acetate + NADH + H+ (R00710, EC 1.2.1.3). Catalysed by aldehyde dehydrogenase (NAD+): Dhaf_2181.
alpha-D-Ribose 1,2-cyclic phosphate 5-phosphate <=> D-Ribose 1,5-bisphosphate. alpha-D-Ribose 1,2-cyclic phosphate 5-phosphate + H2O <=> D-Ribose 1,5-bisphosphate (R10205, EC 3.1.4.55). Catalysed by phosphoribosyl 1,2-cyclic phosphate phosphodiesterase: Dhaf_1876.
(S)-Lactate <=> (R)-Lactate (R01450, EC 5.1.2.1). Catalysed by lactate racemase: Dhaf_1524, Dhaf_4417.
Pyruvate <=> (R)-Lactate. (R)-Lactate + Acceptor <=> Pyruvate + Reduced acceptor (R00297, EC 1.1.99.6). Catalysed by D-lactate dehydrogenase: Dhaf_3228.
Pyruvate <=> L-Cysteine. L-Cysteine + H2O <=> Hydrogen sulfide + Pyruvate + Ammonia (R00782, EC 4.4.1.13). Catalysed by cysteine-S-conjugate beta-lyase: Dhaf_4223.
